Model Exported from COBRA Toolbox (segrelab/Prochlorococcus_Model): Lipopolysaccharide biosynthesis
Organism: Prochlorococcus marinus subsp. pastoris str. CCMP1986
5 reactions and 5 genes.

reaction | equation | compartment | EC | gene rule | PMID
R04567: (R)-3-Hydroxytetradecanoly-[acyl-carrier-protein]:UDP-N-acetyl-glucosamine 3-O-(3-hydroxytetradecanoyl)transferase | UDP-N-acetyl-alpha-D-glucosamine + (3R)-3-Hydroxytetradecanoyl-(acyl-carrier protein) → Acyl-carrier protein + UDP-3-O-(3-hydroxytetradecanoyl)-N-acetylglucosamine | cytoplasm | - | COBRAProtein454 [PMM1335] | -
R04587: UDP-3-O-[(3R)-3-hydroxymyristoyl]-N-acetylglucosamine amidohydrolase | H2O + UDP-3-O-(3-hydroxytetradecanoyl)-N-acetylglucosamine → Acetate + UDP-3-O-(3-hydroxytetradecanoyl)-D-glucosamine | cytoplasm | - | COBRAProtein456 [PMM1337] and COBRAProtein455 [PMM1336] | -
R04550: (3R)-3-hydroxymyristoyl-[acyl-carrier protein]:UDP-3-O-[(3R)-3-hydroxymyristoyl]-alpha-D-glucosamine N-acetyltransferase | (3R)-3-Hydroxytetradecanoyl-(acyl-carrier protein) + UDP-3-O-(3-hydroxytetradecanoyl)-D-glucosamine → Acyl-carrier protein + UDP-2_3-bis(3-hydroxytetradecanoyl)glucosamine | cytoplasm | - | COBRAProtein294 [PMM0787] | -
R04549: UDP-2,3-bis[(3R)-3-hydroxymyristoyl]-alpha-D-glucosamine 2,3-bis[(3R)-3-hydroxymyristoyl]-beta-D-glucosaminyl 1-phosphate phosphohydrolase | H2O + UDP-2_3-bis(3-hydroxytetradecanoyl)glucosamine → UMP + Lipid X | cytoplasm | - | - | -
R04606: UDP-2,3-bis(3-hydroxytetradecanoyl)glucosamine:2,3-bis-(3-hydroxytetradecanoyl)-alpha-D-glucosaminyl-1-phosphate 2,3-bis(3-hydroxytetradecanoyl)-glucosaminyltransferase | UDP-2_3-bis(3-hydroxytetradecanoyl)glucosamine + Lipid X → UDP + Lipid A disaccharide | cytoplasm | - | COBRAProtein453 [PMM1334] | -

Genes: COBRAProtein294, COBRAProtein454, COBRAProtein456, COBRAProtein455, COBRAProtein453